TBhypo3815_SEED_model (celawson87/reverseEcology): Pyruvate metabolism
Organism: an organism or community that the file does not name
3 reactions and 3 genes.
The model file names no subsystems; reactions are grouped by the subsystem or pathway that their identifiers have in BiGG, VMH, KEGG or MetaCyc, so a group may be only a fragment of its pathway.

- (R)-S-Lactoylglutathione <=> GSH + 2-Oxopropanal in the cytosol_0. S Lactoylglutathione methylglyoxal lyase isomerizing (EC 4.4.1.5), encoded by TBhypo3815_CDS_308.
- L-Malate + NADP => Pyruvate + CO2 + NADPH in the cytosol_0. (S)-Malate:NADP+ oxidoreductase(oxaloacetate-decarboxylating) (EC 4.1.1.3), encoded by TBhypo3815_CDS_812.
- H+ + ATP + Pyruvate + Phosphate <=> AMP + PPi + Phosphoenolpyruvate in the cytosol_0. ATP:pyruvate,orthophosphate phosphotransferase (EC 2.7.9.1), encoded by TBhypo3815_CDS_130.